Cardiolipin Biosynthesis CL(20:5(5Z,8Z,11Z,14Z,17Z)/18:4(6Z,9Z,12Z,15Z)/16:1(9Z)/20:3(11Z,14Z,17Z)) (SMP0244483)

Organism: Homo sapiens
Category: Metabolite Pathway / Metabolic

Description
Cardiolipin (CL) is an important component of the inner mitochondrial membrane where it constitutes about 20% of the total lipid composition. It is essential for the optimal function of numerous enzymes that are involved in mitochondrial energy metabolism (Wikipedia). Cardiolipin biosynthesis occurs mainly in the mitochondria, but there also exists an alternative synthesis route for CDP-diacylglycerol that takes place in the endoplasmic reticulum. This second route may supplement this pathway. All membrane-localized enzymes are coloured dark green in the image. First, dihydroxyacetone phosphate (or glycerone phosphate) from glycolysis is used by the cytosolic enzyme glycerol-3-phosphate dehydrogenase [NAD(+)] to synthesize sn-glycerol 3-phosphate. Second, the mitochondrial outer membrane enzyme glycerol-3-phosphate acyltransferase esterifies an acyl-group to the sn-1 position of sn-glycerol 3-phosphate to form 1-acyl-sn-glycerol 3-phosphate (lysophosphatidic acid or LPA). Third, the enzyme 1-acyl-sn-glycerol-3-phosphate acyltransferase converts LPA into phosphatidic acid (PA or 1,2-diacyl-sn-glycerol 3-phosphate) by esterifying an acyl-group to the sn-2 position of the glycerol backbone. PA is then transferred to the inner mitochondrial membrane to continue cardiolipin synthesis. Fourth, magnesium-dependent phosphatidate cytidylyltransferase catalyzes the conversion of PA into CDP-diacylglycerol. Fifth, CDP-diacylglycerol--glycerol-3-phosphate 3-phosphatidyltransferase synthesizes phosphatidylglycerophosphate (PGP). Sixth, phosphatidylglycerophosphatase and protein-tyrosine phosphatase dephosphorylates PGP to form phosphatidylglycerol (PG). Last, cardiolipin synthase catalyzes the synthesis of cardiolipin by transferring a phosphatidyl group from a second CDP-diacylglycerol to PG. It requires a divalent metal cation cofactor.

Reactions among these elements
1. Dihydroxyacetone phosphate + NADH => Glycerol 3-phosphate + NAD; catalysed by Glycerol-3-phosphate dehydrogenase [NAD(+)], cytoplasmic (GPD1)
2. Eicosapentaenoyl-CoA + Glycerol 3-phosphate => Coenzyme A + LysoPA(20:5(5Z,8Z,11Z,14Z,17Z)/0:0); catalysed by Glycerol-3-phosphate acyltransferase (GPAM)

Proteins
Glycerol-3-phosphate dehydrogenase [NAD(+)], cytoplasmic (GPD1, P21695); 1-Acyl-sn-glycerol-3-phosphate acyltransferase epsilon (AGPAT5, Q9NUQ2); Phosphatidate cytidylyltransferase 2 (CDS2, O95674); CDP-diacylglycerol--glycerol-3-phosphate 3-phosphatidyltransferase, mitochondrial (PGS1, Q32NB8); Phosphatidylglycerophosphatase and protein-tyrosine phosphatase 1 (PTPMT1, Q8WUK0); Cardiolipin synthase (CRLS1, Q9UJA2); Glycerol-3-phosphate acyltransferase

Genes in the diagram
GPAM

Metabolites
Coenzyme A; Cytidine monophosphate; Cytidine triphosphate; Dihydroxyacetone phosphate; Eicosapentaenoyl-CoA; Glycerol 3-phosphate; Hydrogen Ion; LysoPA(20:5(5Z,8Z,11Z,14Z,17Z)/0:0); NAD; NADH; PA(20:5(5Z,8Z,11Z,14Z,17Z)/18:4(6Z,9Z,12Z,15Z)); PG(16:0/16:0); Phosphate; Pyrophosphate; Stearidonoyl-CoA; Water

References
PMID 16678169, PMID 21173190, PMID 22409430, PMID 18238778, PMID 16460752, PMID 24549054, PMID 7772607, PMID 14702039, PMID 17974005